iJB785 (BioModels BIOMD0000001083): Biotin metabolism
Organism: an unnamed organism
8 reactions and 6 genes.
The model assigns no subsystems; reactions are grouped by the KEGG pathway of their KEGG reaction, so a group may be only a fragment of its pathway.

1. 3-Oxo-pimeloyl-[ACP] methyl ester dehydratase, EC 4.2.1.59
   3-Hydroxypimeloyl-[acyl-carrier protein] methyl ester => Enoylpimeloyl-[acyl-carrier protein] methyl ester + H2O  (cytosol)
   Genes: SYNPCC7942_RS04785

2. Enoylpimeloyl-[ACP] methyl ester reductase, EC 1.3.1.10
   Enoylpimeloyl-[acyl-carrier protein] methyl ester + H+ + Nicotinamide adenine dinucleotide phosphate - reduced => Nicotinamide adenine dinucleotide phosphate + Pimeloyl-[acyl-carrier protein] methyl ester  (cytosol)
   Genes: SYNPCC7942_RS00640

3. Pimeloyl-[ACP] methyl ester esterase, EC 3.1.1.85
   H2O + Pimeloyl-[acyl-carrier protein] methyl ester => Methanol + Pimeloyl-[acyl-carrier protein]  (cytosol)
   Genes: SYNPCC7942_RS00145

4. 8-amino-7-oxononanoate synthase, EC 2.3.1.47
   L-Alanine + Pimeloyl-[acyl-carrier protein] <=> 8-Amino-7-oxononanoate + Acyl carrier protein + CO2  (cytosol)
   Genes: SYNPCC7942_RS00140

5. Adenosylmethionine-8-amino-7-oxononanoate transaminase, EC 2.6.1.62
   8-Amino-7-oxononanoate + S-Adenosyl-L-methionine <=> S-Adenosyl-4-methylthio-2-oxobutanoate + 7,8-Diaminononanoate  (cytosol)
   Genes: SYNPCC7942_RS00160

6. Dethiobiotin synthase, EC 6.3.3.3
   ATP + CO2 + 7,8-Diaminononanoate => ADP + Dethiobiotin + 3 H+ + Phosphate  (cytosol)
   Genes: SYNPCC7942_RS00155

7. 3-Oxo-glutaryl-[ACP] methyl ester dehydratase, EC 4.2.1.59
   3-Hydroxyglutaryl-[acyl-carrier protein] methyl ester => Enoylglutaryl-[acyl-carrier protein] methyl ester + H2O  (cytosol)
   Genes: SYNPCC7942_RS04785

8. Enoylglutaryl-[ACP] methyl ester reductase, EC 1.3.1.10
   Enoylglutaryl-[acyl-carrier protein] methyl ester + H+ + Nicotinamide adenine dinucleotide phosphate - reduced => Glutaryl-[acyl-carrier protein] methyl ester + Nicotinamide adenine dinucleotide phosphate  (cytosol)
   Genes: SYNPCC7942_RS00640